L_lactis_3A (DriesClose/Validation-PaRMMoSaHN): 1,5-anhydrofructose degradation
Organism: an organism or community that the file does not name
7 reactions and 3 genes.

- D-glucose-6-phosphate <=> D-fructose-6-phosphate in the cytosol. D-glucose-6-phosphate aldose-ketose-isomerase (EC 5.3.1.9), encoded by EABAIN_11900. KEGG R00771; MetaNetX MNXR106678.
- D-mannose-6-phosphate <=> D-fructose-6-phosphate in the cytosol. D-mannose-6-phosphate aldose-ketose-isomerase (EC 5.3.1.8), encoded by EABAIN_04170. KEGG R00772; MetaNetX MNXR106679.
- beta-D-Glucose 6-phosphate <=> D-fructose-6-phosphate in the cytosol. beta-D-Glucose 6-phosphate ketol-isomerase (EC 5.3.1.9), encoded by EABAIN_11900.
- ATP + D-Mannose => H+ + ADP + D-mannose-6-phosphate in the cytosol. ATP:D-mannose 6-phosphotransferase (EC 2.7.1.7), encoded by EABAIN_11245. KEGG R01326; MetaNetX MNXR95795.
- D-mannose-6-phosphate <=> 6-O-phosphonato-beta-D-fructofuranose in the cytosol. D-mannose-6-phosphate aldose-ketose-isomerase (EC 5.3.1.8), encoded by EABAIN_04170.
- 6-O-phosphonato-alpha-D-glucopyranose <=> 6-O-phosphonato-beta-D-fructofuranose in the cytosol. alpha-D-Glucose 6-phosphate ketol-isomerase (EC 5.3.1.9), encoded by EABAIN_11900.
- D-glucose-6-phosphate <=> beta-D-Glucose 6-phosphate in the cytosol. alpha-D-Glucose 6-phosphate ketol-isomerase (EC 5.3.1.9), encoded by EABAIN_11900.